Pathway: Biosynthesis of secondary metabolites - Numenius arquata (Eurasian curlew) (part 1 of 2)
KEGG pathway narq01110
Organism: Numenius arquata (Eurasian curlew) (Eukaryotes > Animals > Birds > other Neoaves)
The steps and any description are KEGG's general ones. This genome's genes are matched to them by orthology.
Only part of this genome's gene assignments is listed here.
Class: Pathway map

C5 isoprenoid biosynthesis, mevalonate pathway (module M00095, complete in this genome)
1. Acetyl-CoA <=> Acetoacetyl-CoA. 2 Acetyl-CoA <=> CoA + Acetoacetyl-CoA (R00238, EC 2.3.1.16, 2.3.1.9). Catalysed by acetyl-CoA C-acetyltransferase: ACAT2 (141462445), ACAT1 (141471953); acetyl-CoA acyltransferase: HADHB (141468796); acetyl-CoA acyltransferase 1: ACAA1 (141470707).
2. Acetoacetyl-CoA + Acetyl-CoA <=> (S)-3-Hydroxy-3-methylglutaryl-CoA. (S)-3-Hydroxy-3-methylglutaryl-CoA + CoA <=> Acetyl-CoA + H2O + Acetoacetyl-CoA (R01978, EC 2.3.3.10). Catalysed by hydroxymethylglutaryl-CoA synthase: HMGCS2 (141467373), 141476629, HMGCS1 (141477211).
3. (S)-3-Hydroxy-3-methylglutaryl-CoA <=> (R)-Mevalonate. (R)-Mevalonate + CoA + 2 NADP+ <=> (S)-3-Hydroxy-3-methylglutaryl-CoA + 2 NADPH + 2 H+ (R02082, EC 1.1.1.34). Catalysed by hydroxymethylglutaryl-CoA reductase (NADPH): 141476628, HMGCR (141477123).
4. (R)-Mevalonate <=> (R)-5-Phosphomevalonate. ATP + (R)-Mevalonate <=> ADP + (R)-5-Phosphomevalonate (R02245, EC 2.7.1.36). Catalysed by mevalonate kinase: MVK (141472497).
5. (R)-5-Phosphomevalonate <=> (R)-5-Diphosphomevalonate. ATP + (R)-5-Phosphomevalonate <=> ADP + (R)-5-Diphosphomevalonate (R03245, EC 2.7.4.2). Catalysed by phosphomevalonate kinase: PMVK (141475989).
6. (R)-5-Diphosphomevalonate <=> Isopentenyl diphosphate. Reaction R01121.
7. Isopentenyl diphosphate <=> Dimethylallyl diphosphate (R01123, EC 5.3.3.2). Catalysed by isopentenyl-diphosphate Delta-isomerase: IDI1 (141470855).

C10-C20 isoprenoid biosynthesis, non-plant eukaryotes (module M00367, complete in this genome)
1. Dimethylallyl diphosphate + Isopentenyl diphosphate <=> Geranyl diphosphate. Dimethylallyl diphosphate + Isopentenyl diphosphate <=> Diphosphate + Geranyl diphosphate (R01658, EC 2.5.1.1). Catalysed by farnesyl diphosphate synthase: FDPS (141476033); geranylgeranyl diphosphate synthase, type III: GGPS1 (141479585).
2. Geranyl diphosphate + Isopentenyl diphosphate <=> trans,trans-Farnesyl diphosphate. Geranyl diphosphate + Isopentenyl diphosphate <=> Diphosphate + trans,trans-Farnesyl diphosphate (R02003, EC 2.5.1.10). Catalysed by farnesyl diphosphate synthase: FDPS; geranylgeranyl diphosphate synthase, type III: GGPS1.
3. trans,trans-Farnesyl diphosphate + Isopentenyl diphosphate <=> Geranylgeranyl diphosphate. trans,trans-Farnesyl diphosphate + Isopentenyl diphosphate <=> Diphosphate + Geranylgeranyl diphosphate (R02061, EC 2.5.1.29). Catalysed by geranylgeranyl diphosphate synthase, type III: GGPS1.

Ergocalciferol biosynthesis, FPP => ergosterol/ergocalciferol (module M00102, partly present)
1. trans,trans-Farnesyl diphosphate <=> Presqualene diphosphate. 2 trans,trans-Farnesyl diphosphate <=> Diphosphate + Presqualene diphosphate (R00702, EC 2.5.1.21). Catalysed by farnesyl-diphosphate farnesyltransferase: FDFT1 (141468098).
2. Presqualene diphosphate <=> Squalene. Presqualene diphosphate + NADPH + H+ <=> Diphosphate + Squalene + NADP+ (R02872, EC 2.5.1.21). Catalysed by farnesyl-diphosphate farnesyltransferase: FDFT1.
3. Squalene <=> (S)-2,3-Epoxysqualene. Squalene + Oxygen + [Reduced NADPH---hemoprotein reductase] <=> (S)-2,3-Epoxysqualene + [Oxidized NADPH---hemoprotein reductase] + H2O (R02874, EC 1.14.14.17). Catalysed by squalene monooxygenase: SQLE (141463345).
4. (S)-2,3-Epoxysqualene <=> Lanosterol (R03199, EC 5.4.99.7). Catalysed by lanosterol synthase: LSS (141463009).
5. Lanosterol <=> 4,4-Dimethyl-5alpha-cholesta-8,14,24-trien-3beta-ol. Lanosterol + 3 [Reduced NADPH---hemoprotein reductase] + 3 Oxygen <=> 4,4-Dimethyl-5alpha-cholesta-8,14,24-trien-3beta-ol + Formate + 3 [Oxidized NADPH---hemoprotein reductase] + 4 H2O (R05640, EC 1.14.14.154). Catalysed by sterol 14alpha-demethylase: CYP51A1 (141466672).
6. 4,4-Dimethyl-5alpha-cholesta-8,14,24-trien-3beta-ol <=> 14-Demethyllanosterol. 14-Demethyllanosterol + NADP+ <=> 4,4-Dimethyl-5alpha-cholesta-8,14,24-trien-3beta-ol + NADPH + H+ (R05639, EC 1.3.1.70). Catalysed by Delta14-sterol reductase (lamin-B receptor): LBR (141477581).
7. 14-Demethyllanosterol <=> 4alpha-Methylzymosterol-4-carboxylate. 14-Demethyllanosterol + 6 Ferrocytochrome b5 + 3 Oxygen + 6 H+ <=> 4alpha-Methylzymosterol-4-carboxylate + 6 Ferricytochrome b5 + 4 H2O (R07509, EC 1.14.18.9). Catalysed by methylsterol monooxygenase: MSMO1 (141464975).
8. 4alpha-Methylzymosterol-4-carboxylate <=> 3-Keto-4-methylzymosterol. 4alpha-Methylzymosterol-4-carboxylate + NADP+ <=> 3-Keto-4-methylzymosterol + NADPH + H+ + CO2 (R07494, EC 1.1.1.170). Catalysed by sterol-4alpha-carboxylate 3-dehydrogenase (decarboxylating): NSDHL (141464838).
9. 3-Keto-4-methylzymosterol <=> 4alpha-Methylzymosterol. 3-Keto-4-methylzymosterol + NADPH + H+ <=> 4alpha-Methylzymosterol + NADP+ (R07495, EC 1.1.1.270). Catalysed by 17beta-estradiol 17-dehydrogenase / 3beta-hydroxysteroid 3-dehydrogenase: HSD17B7 (141467700).
10. 4alpha-Methylzymosterol <=> 4alpha-Carboxy-5alpha-cholesta-8,24-dien-3beta-ol. 4alpha-Methylzymosterol + 6 Ferrocytochrome b5 + 3 Oxygen + 6 H+ <=> 4alpha-Carboxy-5alpha-cholesta-8,24-dien-3beta-ol + 6 Ferricytochrome b5 + 4 H2O (R12403, EC 1.14.18.9). Catalysed by methylsterol monooxygenase: MSMO1.
11. 4alpha-Carboxy-5alpha-cholesta-8,24-dien-3beta-ol <=> Zymosterone. 4alpha-Carboxy-5alpha-cholesta-8,24-dien-3beta-ol + NADP+ <=> Zymosterone + NADPH + H+ + CO2 (R12404, EC 1.1.1.170). Catalysed by sterol-4alpha-carboxylate 3-dehydrogenase (decarboxylating): NSDHL.
12. Zymosterone <=> Zymosterol. Zymosterone + NADPH + H+ <=> Zymosterol + NADP+ (R12405, EC 1.1.1.270). Catalysed by 17beta-estradiol 17-dehydrogenase / 3beta-hydroxysteroid 3-dehydrogenase: HSD17B7.
13. Zymosterol <=> Fecosterol. Reaction R04427.
14. Fecosterol => Episterol. Reaction R07497.
15. Episterol <=> 5-Dehydroepisterol. Episterol + 2 Ferrocytochrome b5 + Oxygen + 2 H+ <=> 5-Dehydroepisterol + 2 Ferricytochrome b5 + 2 H2O (R07491, EC 1.14.19.20). Catalysed by Delta7-sterol 5-desaturase: SC5D (141474393).
16. 5-Dehydroepisterol <=> Ergosta-5,7,22,24(28)-tetraen-3beta-ol. Reaction R07506.
17. Ergosta-5,7,22,24(28)-tetraen-3beta-ol <=> Ergosterol. Reaction R05641.
18. Ergosterol => Vitamin D2. Ergosterol + hn <=> Vitamin D2 (R03677). Non-enzymatic.

Photorespiration (module M00532, partly present)
1. D-Ribulose 1,5-bisphosphate <=> 2-Phosphoglycolate + 3-Phospho-D-glycerate. Reaction R03140.
2. 2-Phosphoglycolate <=> Glycolate. 2-Phosphoglycolate + H2O <=> Glycolate + Orthophosphate (R01334, EC 3.1.3.18). Catalysed by phosphoglycolate phosphatase: PGP (141471907).
3. Glycolate + Oxygen <=> Glyoxylate + Hydrogen peroxide (R00475, EC 1.1.3.15). Catalysed by (S)-2-hydroxy-acid oxidase: HAO1 (141466650), HAO2 (141467034).
4. Hydrogen peroxide <=> Oxygen. 2 Hydrogen peroxide <=> Oxygen + 2 H2O (R00009, EC 1.11.1.6). Catalysed by catalase: CAT (141465345).
5. From the product of step 3: Glyoxylate + L-Glutamate <=> 2-Oxoglutarate + Glycine. Glycine + 2-Oxoglutarate <=> Glyoxylate + L-Glutamate (R00372, EC 2.6.1.44). Catalysed by alanine-glyoxylate transaminase / (R)-3-amino-2-methylpropionate-pyruvate transaminase: AGXT2 (141477109); alanine-glyoxylate transaminase / serine-glyoxylate transaminase / serine-pyruvate transaminase: AGXT (141468571).
* Alternative to step 5: Glyoxylate => Glycine. L-Alanine + Glyoxylate <=> Pyruvate + Glycine (R00369, EC 2.6.1.44). Catalysed by alanine-glyoxylate transaminase / (R)-3-amino-2-methylpropionate-pyruvate transaminase: AGXT2; alanine-glyoxylate transaminase / serine-glyoxylate transaminase / serine-pyruvate transaminase: AGXT.
6. Glycine <=> L-Serine. 5,10-Methylenetetrahydrofolate + Glycine + H2O <=> Tetrahydrofolate + L-Serine (R00945, EC 2.1.2.1). Catalysed by glycine hydroxymethyltransferase: SHMT1 (141471660), SHMT2 (141476273).
7. L-Serine + Glyoxylate <=> Hydroxypyruvate + Glycine (R00588, EC 2.6.1.45). Catalysed by alanine-glyoxylate transaminase / serine-glyoxylate transaminase / serine-pyruvate transaminase: AGXT.
8. Hydroxypyruvate <=> D-Glycerate. D-Glycerate + NAD+ <=> Hydroxypyruvate + NADH + H+ (R01388, EC 1.1.1.81). Catalysed by glyoxylate/hydroxypyruvate reductase: GRHPR (141477088). Alternatively: D-Glycerate + NADP+ <=> Hydroxypyruvate + NADPH + H+ (R01392, EC 1.1.1.79, 1.1.1.81). Catalysed by glyoxylate/hydroxypyruvate reductase: GRHPR.
9. D-Glycerate <=> 3-Phospho-D-glycerate. Reaction R01514.
10. From the product of step 7: Glycine <=> Ammonia. Glycine + Tetrahydrofolate + NAD+ <=> 5,10-Methylenetetrahydrofolate + Ammonia + CO2 + NADH + H+ (R01221, EC 1.4.1.27). Catalysed by dihydrolipoyl dehydrogenase: DLD (141462646); glycine cleavage system T protein (aminomethyltransferase): AMT (141467952); glycine cleavage system H protein: GCSH (141471514).

Heme biosynthesis, plants and bacteria, glutamate => heme (module M00121, partly present)
1. L-Glutamate <=> L-Glutamyl-tRNA(Glu). tRNA(Glu) + L-Glutamate + ATP <=> L-Glutamyl-tRNA(Glu) + Diphosphate + AMP (R05578, EC 6.1.1.17). Catalysed by glutamyl-tRNA synthetase: EARS2 (141471862); bifunctional glutamyl/prolyl-tRNA synthetase: EPRS1 (141479687).
2. L-Glutamyl-tRNA(Glu) <=> (S)-4-Amino-5-oxopentanoate. Reaction R04109.
3. (S)-4-Amino-5-oxopentanoate <=> 5-Aminolevulinate. Reaction R02272.
4. 5-Aminolevulinate <=> Porphobilinogen. 2 5-Aminolevulinate <=> Porphobilinogen + 2 H2O (R00036, EC 4.2.1.24). Catalysed by porphobilinogen synthase: ALAD (141473634).
5. Porphobilinogen <=> Hydroxymethylbilane. 4 Porphobilinogen + H2O <=> Hydroxymethylbilane + 4 Ammonia (R00084, EC 2.5.1.61). Catalysed by hydroxymethylbilane synthase: HMBS (141474582).
6. Hydroxymethylbilane <=> Uroporphyrinogen III. Hydroxymethylbilane <=> Uroporphyrinogen III + H2O (R03165, EC 4.2.1.75). Catalysed by uroporphyrinogen-III synthase: UROS (141472148).
7. Uroporphyrinogen III <=> Coproporphyrinogen III. Uroporphyrinogen III <=> Coproporphyrinogen III + 4 CO2 (R03197, EC 4.1.1.37). Catalysed by uroporphyrinogen decarboxylase: UROD (141467738).
8. Coproporphyrinogen III <=> Protoporphyrinogen IX. Coproporphyrinogen III + Oxygen <=> Protoporphyrinogen IX + 2 CO2 + 2 H2O (R03220, EC 1.3.3.3). Catalysed by coproporphyrinogen III oxidase: CPOX (141467377).
9. Protoporphyrinogen IX => Protoporphyrin. Reaction R03222 or R09489 or R12605.
10. Protoporphyrin <=> Heme. Reaction R00310.

Ornithine-ammonia cycle (module M00978, partly present)
1. Ammonia <=> L-Glutamine. ATP + L-Glutamate + Ammonia <=> ADP + Orthophosphate + L-Glutamine (R00253, EC 6.3.1.2). Catalysed by glutamine synthetase: GLUL (141466992), 141473616.
2. L-Glutamine <=> Carbamoyl phosphate. 2 ATP + L-Glutamine + HCO3- + H2O <=> 2 ADP + Orthophosphate + L-Glutamate + Carbamoyl phosphate (R00575, EC 6.3.5.5). Catalysed by carbamoyl-phosphate synthase / aspartate carbamoyltransferase / dihydroorotase: CAD (141468826).
3. Carbamoyl phosphate <=> L-Citrulline. Carbamoyl phosphate + L-Ornithine <=> Orthophosphate + L-Citrulline (R01398, EC 2.1.3.3). Catalysed by ornithine carbamoyltransferase: OTC (141472462).
4. L-Citrulline <=> N-(L-Arginino)succinate. ATP + L-Citrulline + L-Aspartate <=> AMP + Diphosphate + N-(L-Arginino)succinate (R01954, EC 6.3.4.5). Catalysed by argininosuccinate synthase: ASS1 (141473600).
5. N-(L-Arginino)succinate <=> L-Arginine. Reaction R01086.
6. L-Arginine <=> CO2 + Ammonia. Reaction R13308.

Further reactions
* Obtusifoliol <=> 4alpha-Methyl-5alpha-ergosta-8,14,24(28)-trien-3beta-ol. Obtusifoliol + 3 [Reduced NADPH---hemoprotein reductase] + 3 Oxygen <=> 4alpha-Methyl-5alpha-ergosta-8,14,24(28)-trien-3beta-ol + Formate + 3 [Oxidized NADPH---hemoprotein reductase] + 4 H2O (R05731, EC 1.14.14.154). Catalysed by sterol 14alpha-demethylase: CYP51A1.
* 4alpha-Methylfecosterol <=> 24-Methylenelophenol (R07484, EC 5.3.3.5). Catalysed by cholestenol Delta-isomerase: 141477900.
* Delta7-Avenasterol <=> 5-Dehydroavenasterol. Delta7-Avenasterol + 2 Ferrocytochrome b5 + Oxygen + 2 H+ <=> 5-Dehydroavenasterol + 2 Ferricytochrome b5 + 2 H2O (R07486, EC 1.14.19.20). Catalysed by Delta7-sterol 5-desaturase: SC5D.
* 5-Dehydroavenasterol <=> Isofucosterol (R07487, EC 1.3.1.21). Catalysed by 7-dehydrocholesterol reductase: DHCR7 (141465710).
* Isofucosterol <=> beta-Sitosterol. Isofucosterol + NADPH + H+ <=> beta-Sitosterol + NADP+ (R07488, EC 1.3.1.-). Catalysed by Delta24-sterol reductase: DHCR24 (141467741).
* 5-Dehydroepisterol <=> 24-Methylenecholesterol (R07492, EC 1.3.1.21). Catalysed by 7-dehydrocholesterol reductase: DHCR7.
* 24-Methylenecholesterol <=> Campesterol. 24-Methylenecholesterol + NADPH + H+ <=> Campesterol + NADP+ (R07493, EC 1.3.1.-). Catalysed by Delta24-sterol reductase: DHCR24.
* OPC8-CoA <=> trans-2-Enoyl-OPC8-CoA. OPC8-CoA + FAD <=> trans-2-Enoyl-OPC8-CoA + FADH2 (R07888, EC 1.3.3.6). Catalysed by acyl-CoA oxidase: ACOX3 (141464431), ACOX1 (141472895).
* 3-Oxo-OPC8-CoA <=> OPC6-CoA. OPC6-CoA + Acetyl-CoA <=> CoA + 3-Oxo-OPC8-CoA (R07891, EC 2.3.1.16). Catalysed by acetyl-CoA acyltransferase 1: ACAA1.
* OPC6-CoA <=> trans-2-Enoyl-OPC6-CoA. OPC6-CoA + FAD <=> trans-2-Enoyl-OPC6-CoA + FADH2 (R07892, EC 1.3.3.6). Catalysed by acyl-CoA oxidase: ACOX3, ACOX1.
* 3-Oxo-OPC6-CoA <=> OPC4-CoA. OPC4-CoA + Acetyl-CoA <=> CoA + 3-Oxo-OPC6-CoA (R07895, EC 2.3.1.16). Catalysed by acetyl-CoA acyltransferase 1: ACAA1.
* OPC4-CoA <=> trans-2-Enoyl-OPC4-CoA. OPC4-CoA + FAD <=> trans-2-Enoyl-OPC4-CoA + FADH2 (R07896, EC 1.3.3.6). Catalysed by acyl-CoA oxidase: ACOX3, ACOX1.
* 3-Oxo-OPC4-CoA <=> (+)-7-Isojasmonic acid CoA. (+)-7-Isojasmonic acid CoA + Acetyl-CoA <=> CoA + 3-Oxo-OPC4-CoA (R07899, EC 2.3.1.16). Catalysed by acetyl-CoA acyltransferase 1: ACAA1.
* 3-Methyl-2-oxobutanoic acid <=> L-Valine. L-Valine + 2-Oxoglutarate <=> 3-Methyl-2-oxobutanoic acid + L-Glutamate (R01214, EC 2.6.1.42). Catalysed by branched-chain amino acid aminotransferase: BCAT1 (141475285).
* (S)-3-Methyl-2-oxopentanoic acid <=> L-Isoleucine. L-Isoleucine + 2-Oxoglutarate <=> (S)-3-Methyl-2-oxopentanoic acid + L-Glutamate (R02199, EC 2.6.1.42). Catalysed by branched-chain amino acid aminotransferase: BCAT1.
* FMN <=> FAD. ATP + FMN <=> Diphosphate + FAD (R00161, EC 2.7.7.2). Catalysed by FAD synthetase: FLAD1 (141475965).
* 4-Hydroxybenzoate + all-trans-Polyprenyl diphosphate <=> 4-Hydroxy-3-polyprenylbenzoate. all-trans-Polyprenyl diphosphate + 4-Hydroxybenzoate <=> 4-Hydroxy-3-polyprenylbenzoate + Diphosphate (R05000, EC 2.5.1.39). Catalysed by 4-hydroxybenzoate polyprenyltransferase: COQ2 (141469421).
* 2-Methoxy-6-all-trans-polyprenyl-1,4-benzoquinol <=> 5-Methoxy-2-methyl-3-(all-trans-polyprenyl)benzene-1,4-diol. S-Adenosyl-L-methionine + 2-Methoxy-6-all-trans-polyprenyl-1,4-benzoquinol <=> S-Adenosyl-L-homocysteine + 5-Methoxy-2-methyl-3-(all-trans-polyprenyl)benzene-1,4-diol (R09737, EC 2.1.1.201). Catalysed by 2-methoxy-6-polyprenyl-1,4-benzoquinol methylase: COQ5 (141472333).
* D-Mannose 6-phosphate <=> D-Mannose 1-phosphate (R01818, EC 5.4.2.8). Catalysed by phosphomannomutase: PMM2 (141471623), PMM1 (141479178).
* D-Mannose 1-phosphate <=> GDP-mannose. GTP + D-Mannose 1-phosphate <=> Diphosphate + GDP-mannose (R00885, EC 2.7.7.13). Catalysed by mannose-1-phosphate guanylyltransferase: GMPPA (141463033), GMPPB (141467317), 141478162.
* Glycine <=> 5-Aminolevulinate. Succinyl-CoA + Glycine <=> 5-Aminolevulinate + CoA + CO2 (R00830, EC 2.3.1.37). Catalysed by 5-aminolevulinate synthase: ALAS1 (141467170).
* L-Methionine <=> S-Adenosyl-L-methionine. Orthophosphate + Diphosphate + S-Adenosyl-L-methionine <=> ATP + L-Methionine + H2O (R00177, EC 2.5.1.6). Catalysed by S-adenosylmethionine synthetase: MAT1A (141469340), MAT2B (141470190), MAT2A (141475788), 141476987.
* L-Tryptophan <=> Tryptamine. L-Tryptophan <=> Tryptamine + CO2 (R00685, EC 4.1.1.105, 4.1.1.28). Catalysed by aromatic-L-amino-acid/L-tryptophan decarboxylase: DDC (141463682).
* Citrate <=> cis-Aconitate. Citrate <=> cis-Aconitate + H2O (R01325, EC 4.2.1.3). Catalysed by aconitate hydratase: ACO1 (141476913), ACO2 (141479065).
* cis-Aconitate <=> Isocitrate. Isocitrate <=> cis-Aconitate + H2O (R01900, EC 4.2.1.3). Catalysed by aconitate hydratase: ACO1, ACO2.
* (S)-Malate <=> Oxaloacetate. (S)-Malate + NAD+ <=> Oxaloacetate + NADH + H+ (R00342, EC 1.1.1.37). Catalysed by malate dehydrogenase: MDH1 (141466338); malate dehydrogenase: MDH2 (141473139).
* L-Aspartate <=> beta-Alanine. L-Aspartate <=> beta-Alanine + CO2 (R00489, EC 4.1.1.15). Catalysed by glutamate decarboxylase: GAD1 (141463511), GAD2 (141470674).
* dTDP-glucose <=> dTDP-4-oxo-6-deoxy-D-glucose. dTDP-glucose <=> dTDP-4-oxo-6-deoxy-D-glucose + H2O (R06513, EC 4.2.1.46). Catalysed by dTDP-glucose 4,6-dehydratase: TGDS (141468744).
* Phenylpyruvate <=> L-Phenylalanine. L-Phenylalanine + 2-Oxoglutarate <=> Phenylpyruvate + L-Glutamate (R00694, EC 2.6.1.1, 2.6.1.5). Catalysed by tyrosine aminotransferase: TAT (141471428); aspartate aminotransferase, cytoplasmic: GOT1 (141472273); aspartate aminotransferase, mitochondrial: GOT2 (141467890).
* 24-Methylenecholesterol <=> 24-epi-Campesterol. 24-Methylenecholesterol + NADPH + H+ <=> 24-epi-Campesterol + NADP+ (R11096, EC 1.3.1.-). Catalysed by Delta24-sterol reductase: DHCR24.
* trans,trans-Farnesyl diphosphate <=> ditrans,polycis-Polyprenyl diphosphate. trans,trans-Farnesyl diphosphate + n Isopentenyl diphosphate <=> ditrans,polycis-Polyprenyl diphosphate + n Diphosphate (R05556, EC 2.5.1.87). Catalysed by ditrans,polycis-polyprenyl diphosphate synthase: DHDDS (141474195); dehydrodolichyl diphosphate syntase complex subunit NUS1: NUS1 (141466667).
* trans,trans-Farnesyl diphosphate <=> all-trans-Decaprenyl diphosphate. trans,trans-Farnesyl diphosphate + 7 Isopentenyl diphosphate <=> all-trans-Decaprenyl diphosphate + 7 Diphosphate (R09249, EC 2.5.1.91). Catalysed by decaprenyl-diphosphate synthase subunit 2: PDSS2 (141466716).
* trans,trans-Farnesyl diphosphate <=> S-Farnesyl protein. trans,trans-Farnesyl diphosphate + Protein-cysteine <=> S-Farnesyl protein + Diphosphate (R09844, EC 2.5.1.58). Catalysed by protein farnesyltransferase/geranylgeranyltransferase type-1 subunit alpha: FNTA (141477112).
* S-Farnesyl protein <=> Protein C-terminal S-farnesyl-L-cysteine. S-Farnesyl protein + H2O <=> Protein C-terminal S-farnesyl-L-cysteine + Peptide (R09845, EC 3.4.24.84). Catalysed by STE24 endopeptidase: ZMPSTE24 (141474357).
* Protein C-terminal S-farnesyl-L-cysteine <=> Protein C-terminal S-farnesyl-L-cysteine methyl ester. S-Adenosyl-L-methionine + Protein C-terminal S-farnesyl-L-cysteine <=> S-Adenosyl-L-homocysteine + Protein C-terminal S-farnesyl-L-cysteine methyl ester (R04496, EC 2.1.1.100). Catalysed by protein-S-isoprenylcysteine O-methyltransferase: ICMT (141474048).
* Lanosterol <=> 4,4-Dimethyl-5alpha-cholesta-8,14,24-trien-3beta-ol. Lanosterol + 6 Reduced ferredoxin + 6 H+ + 3 Oxygen <=> 4,4-Dimethyl-5alpha-cholesta-8,14,24-trien-3beta-ol + Formate + 6 Oxidized ferredoxin + 4 H2O (R12323, EC 1.14.15.36). Catalysed by sterol 14alpha-demethylase: CYP51A1.
* Zymosterol <=> 5alpha-Cholest-8-en-3beta-ol. Zymosterol + NADPH + H+ <=> 5alpha-Cholest-8-en-3beta-ol + NADP+ (R07498, EC 1.3.1.72). Catalysed by Delta24-sterol reductase: DHCR24.
* Acetyl-CoA + Oxaloacetate <=> Citrate. ATP + Citrate + CoA <=> ADP + Orthophosphate + Acetyl-CoA + Oxaloacetate (R00352, EC 2.3.3.8). Catalysed by ATP citrate (pro-S)-lyase: ACLY (141474903).
* Acetyl-CoA <=> Malonyl-CoA. ATP + Acetyl-CoA + HCO3- <=> ADP + Orthophosphate + Malonyl-CoA (R00742, EC 6.4.1.2). Catalysed by acetyl-CoA carboxylase / biotin carboxylase 2: ACACB (141472710); acetyl-CoA carboxylase / biotin carboxylase 1: ACACA (141473127).
* Acetaldehyde <=> Acetate. Acetaldehyde + NAD+ + H2O <=> Acetate + NADH + H+ (R00710, EC 1.2.1.3). Catalysed by aldehyde dehydrogenase family 9 member A1: ALDH9A1 (141467188); aldehyde dehydrogenase family 7 member A1: ALDH7A1 (141476891).
* Acetate <=> Acetyl-CoA. ATP + Acetate + CoA <=> AMP + Diphosphate + Acetyl-CoA (R00235, EC 6.2.1.1). Catalysed by acetyl-CoA synthetase: 141466078, ACSS2 (141471259), ACSS1 (141477057).
* Propanoyl-CoA + Acetyl-CoA <=> 2-Methylacetoacetyl-CoA. Propanoyl-CoA + Acetyl-CoA <=> CoA + 2-Methylacetoacetyl-CoA (R00927, EC 2.3.1.16). Catalysed by acetyl-CoA acyltransferase: HADHB; acetyl-CoA acyltransferase 1: ACAA1.
* Acetaldehyde <=> Acetate. Acetaldehyde + NADP+ + H2O <=> Acetate + NADPH + H+ (R00711, EC 1.2.1.5). Catalysed by aldehyde dehydrogenase (NAD(P)+): 141465658.
* Very-long-chain acyl-CoA + Malonyl-CoA <=> Very-long-chain 3-oxoacyl-CoA. Very-long-chain acyl-CoA + Malonyl-CoA <=> Very-long-chain 3-oxoacyl-CoA + CO2 + CoA (R10825, EC 2.3.1.199). Catalysed by elongation of very long chain fatty acids protein 6: ELOVL6 (141464645); elongation of very long chain fatty acids protein 5: ELOVL5 (141468265); elongation of very long chain fatty acids protein 4: ELOVL4 (141466757), 141468920; elongation of very long chain fatty acids protein 7: ELOVL7 (141477117).
* 4-Hydroxybenzoate + all-trans-Nonaprenyl diphosphate <=> 3-Nonaprenyl-4-hydroxybenzoate. all-trans-Nonaprenyl diphosphate + 4-Hydroxybenzoate <=> Diphosphate + 3-Nonaprenyl-4-hydroxybenzoate (R07273, EC 2.5.1.39). Catalysed by 4-hydroxybenzoate polyprenyltransferase: COQ2.
* (9Z,12Z,15Z)-Octadecatrienoic acid <=> Stearidonic acid. (9Z,12Z,15Z)-Octadecatrienoic acid + Reduced acceptor + Oxygen <=> Stearidonic acid + Acceptor + 2 H2O (R07861, EC 1.14.19.-). Catalysed by acyl-CoA 6-desaturase (Delta-6 desaturase): 141466232.
* L-Aspartate <=> Oxaloacetate. L-Aspartate + 2-Oxoglutarate <=> Oxaloacetate + L-Glutamate (R00355, EC 2.6.1.1). Catalysed by aspartate aminotransferase, cytoplasmic: GOT1; aspartate aminotransferase, mitochondrial: GOT2.
* Pyruvate <=> Phosphoenolpyruvate. ATP + Pyruvate <=> ADP + Phosphoenolpyruvate (R00200, EC 2.7.1.40). Catalysed by pyruvate kinase: PKM (141469971).
* Pyruvate <=> Acetyl-CoA. Pyruvate + CoA + NAD+ <=> Acetyl-CoA + CO2 + NADH + H+ (R00209, EC 1.2.1.104). Catalysed by pyruvate dehydrogenase E1 component subunit alpha: PDHA1 (141467221); pyruvate dehydrogenase E1 component subunit beta: PDHB (141467043); dihydrolipoyl dehydrogenase: DLD; pyruvate dehydrogenase E2 component (dihydrolipoyllysine-residue acetyltransferase): DLAT (141474459).
* Oxaloacetate <=> Phosphoenolpyruvate. GTP + Oxaloacetate <=> GDP + Phosphoenolpyruvate + CO2 (R00431, EC 4.1.1.32). Catalysed by phosphoenolpyruvate carboxykinase (GTP): PCK1 (141470962).
* Oxaloacetate <=> Phosphoenolpyruvate. ITP + Oxaloacetate <=> IDP + Phosphoenolpyruvate + CO2 (R00726, EC 4.1.1.32). Catalysed by phosphoenolpyruvate carboxykinase (GTP): PCK1.
* Sinapyl alcohol <=> Syringyl lignin (R03919, EC 1.11.1.7). Catalysed by peroxiredoxin 6: PRDX6 (141467200).
* 3,4-Dihydroxy-L-phenylalanine <=> Dopamine. 3,4-Dihydroxy-L-phenylalanine <=> Dopamine + CO2 (R02080, EC 4.1.1.28). Catalysed by aromatic-L-amino-acid/L-tryptophan decarboxylase: DDC.
* Dopamine <=> 3,4-Dihydroxyphenylacetaldehyde. Dopamine + H2O + Oxygen <=> 3,4-Dihydroxyphenylacetaldehyde + Ammonia + Hydrogen peroxide (R04300, EC 1.4.3.4). Catalysed by monoamine oxidase: 141471894, MAOB (141472159).
* L-Tyrosine <=> 3,4-Dihydroxy-L-phenylalanine. L-Tyrosine + Oxygen <=> 3,4-Dihydroxy-L-phenylalanine + H2O (R00731, EC 1.14.18.1). Catalysed by tyrosinase: TYR (141468189).
* L-Tyrosine <=> 3-(4-Hydroxyphenyl)pyruvate. L-Tyrosine + 2-Oxoglutarate <=> 3-(4-Hydroxyphenyl)pyruvate + L-Glutamate (R00734, EC 2.6.1.1, 2.6.1.5). Catalysed by tyrosine aminotransferase: TAT; aspartate aminotransferase, cytoplasmic: GOT1; aspartate aminotransferase, mitochondrial: GOT2.
* L-Tyrosine <=> Tyramine. L-Tyrosine <=> Tyramine + CO2 (R00736, EC 4.1.1.28). Catalysed by aromatic-L-amino-acid/L-tryptophan decarboxylase: DDC.
* Tyramine <=> Dopamine. Tyramine + Oxygen + NADH + H+ <=> Dopamine + NAD+ + H2O (R02383, EC 1.14.18.1). Catalysed by tyrosinase: TYR.
* L-Tyrosine <=> 3,4-Dihydroxy-L-phenylalanine. L-Tyrosine + Tetrahydrobiopterin + Oxygen <=> 3,4-Dihydroxy-L-phenylalanine + 4a-Hydroxytetrahydrobiopterin (R07212, EC 1.14.16.2). Catalysed by tyrosine 3-monooxygenase: TH (141465430), 141478402.
* Coniferyl alcohol <=> Guaiacyl lignin (R02596, EC 1.11.1.7). Catalysed by peroxiredoxin 6: PRDX6.
* 4-Coumaryl alcohol <=> p-Hydroxyphenyl lignin (R04007, EC 1.11.1.7). Catalysed by peroxiredoxin 6: PRDX6.
* Dimethylallyl diphosphate <=> tRNA containing 6-isopentenyladenosine. Dimethylallyl diphosphate + tRNA adenine <=> Diphosphate + tRNA containing 6-isopentenyladenosine (R01122, EC 2.5.1.75). Catalysed by tRNA dimethylallyltransferase: TRIT1 (141474250).
* Menaquinol <=> 2,3-Epoxymenaquinone. 2,3-Epoxymenaquinone + Gla protein + H2O <=> Menaquinol + Gla protein precursor + CO2 + Oxygen (R09991, EC 4.1.1.90). Catalysed by vitamin K-dependent gamma-carboxylase: GGCX (141475779).
* Menaquinone <=> 2,3-Epoxymenaquinone. 2,3-Epoxymenaquinone + Dithiothreitol <=> Menaquinone + Oxidized dithiothreitol + H2O (R09992, EC 1.17.4.4). Catalysed by vitamin-K-epoxide reductase (warfarin-sensitive): VKORC1L1 (141473258).
* Phylloquinone <=> Vitamin K1 epoxide. Phylloquinone + Oxidized dithiothreitol + H2O <=> Vitamin K1 epoxide + Dithiothreitol (R03511, EC 1.17.4.4). Catalysed by vitamin-K-epoxide reductase (warfarin-sensitive): VKORC1L1.
* Phylloquinol <=> Vitamin K1 epoxide. Gla protein + Vitamin K1 epoxide + H2O <=> Gla protein precursor + Phylloquinol + CO2 + Oxygen (R05144, EC 4.1.1.90). Catalysed by vitamin K-dependent gamma-carboxylase: GGCX.
* L-Histidine <=> Histamine. L-Histidine <=> Histamine + CO2 (R01167, EC 4.1.1.22). Catalysed by histidine decarboxylase: HDC (141469966).
* 2-Oxoglutarate <=> Succinyl-CoA. 2-Oxoglutarate + CoA + NAD+ <=> Succinyl-CoA + CO2 + NADH + H+ (R08549, EC 1.2.1.105). Catalysed by 2-oxoglutarate dehydrogenase E1 component: OGDHL (141469073), OGDH (141475615); dihydrolipoyl dehydrogenase: DLD; 2-oxoglutarate dehydrogenase E2 component (dihydrolipoamide succinyltransferase): DLST (141465224).
* L-Glutamate <=> L-Glutamyl 5-phosphate. ATP + L-Glutamate <=> ADP + L-Glutamyl 5-phosphate (R00239, EC 2.7.2.11). Catalysed by delta-1-pyrroline-5-carboxylate synthetase: ALDH18A1 (141472067).
* Uroporphyrinogen I <=> Coproporphyrinogen I. Uroporphyrinogen I <=> Coproporphyrinogen I + 4 CO2 (R04972, EC 4.1.1.37). Catalysed by uroporphyrinogen decarboxylase: UROD.
* Heme <=> Biliverdin. Heme + 3 [Reduced NADPH---hemoprotein reductase] + 3 Oxygen <=> Biliverdin + CO + Fe2+ + 3 [Oxidized NADPH---hemoprotein reductase] + 3 H2O (R00311, EC 1.14.14.18). Catalysed by heme oxygenase 1: HMOX1 (141479365).
* Heme <=> Heme O. Heme + H2O + trans,trans-Farnesyl diphosphate <=> Heme O + Diphosphate (R07411, EC 2.5.1.141). Catalysed by heme o synthase: COX10 (141472877).
* 3-Phospho-D-glycerate <=> 3-Phospho-D-glyceroyl phosphate. ATP + 3-Phospho-D-glycerate <=> ADP + 3-Phospho-D-glyceroyl phosphate (R01512, EC 2.7.2.3). Catalysed by phosphoglycerate kinase: PGK1 (141464381).
* L-Serine <=> Pyruvate. L-Serine <=> Pyruvate + Ammonia (R00220, EC 4.3.1.17, 4.3.1.19). Catalysed by threonine dehydratase: 141469111; L-serine/L-threonine ammonia-lyase: SDSL (141472573).
* L-Serine <=> O-Phospho-L-serine. O-Phospho-L-serine + H2O <=> L-Serine + Orthophosphate (R00582, EC 3.1.3.3). Catalysed by phosphoserine phosphatase: PSPH (141473318).
* O-Phospho-L-serine <=> 3-Phosphonooxypyruvate. O-Phospho-L-serine + 2-Oxoglutarate <=> 3-Phosphonooxypyruvate + L-Glutamate (R04173, EC 2.6.1.52). Catalysed by phosphoserine aminotransferase: PSAT1 (141477094).
* L-Serine <=> L-Cysteine. L-Serine + Hydrogen sulfide <=> L-Cysteine + H2O (R00891, EC 4.2.1.22). Catalysed by cystathionine beta-synthase: 141473049.
* L-Serine <=> L-Cystathionine. L-Serine + L-Homocysteine <=> L-Cystathionine + H2O (R01290, EC 4.2.1.22). Catalysed by cystathionine beta-synthase: 141473049.
* L-Cystathionine <=> L-Homocysteine. L-Cystathionine + H2O <=> L-Homocysteine + Ammonia + Pyruvate (R01286, EC 4.4.1.13). Catalysed by kynurenine---oxoglutarate transaminase / cysteine-S-conjugate beta-lyase / glutamine---phenylpyruvate transaminase: KYAT3 (141467018), KYAT1 (141473700).
* L-Homocysteine <=> L-Methionine. 5-Methyltetrahydrofolate + L-Homocysteine <=> Tetrahydrofolate + L-Methionine (R00946, EC 2.1.1.13). Catalysed by 5-methyltetrahydrofolate--homocysteine methyltransferase: MTR (141477212).
* 2-Oxo-5-methylthiopentanoic acid <=> Homomethionine. 2-Oxo-5-methylthiopentanoic acid + L-Amino acid <=> Homomethionine + 2-Oxo acid (R08622, EC 2.6.1.-). Catalysed by branched-chain amino acid aminotransferase: BCAT1.
* L-Homocysteine <=> L-Methionine. Betaine + L-Homocysteine <=> N,N-Dimethylglycine + L-Methionine (R02821, EC 2.1.1.5). Catalysed by betaine-homocysteine S-methyltransferase: 141476906.
* D-Glycerate <=> 2-Phospho-D-glycerate. D-Glycerate + ATP <=> 2-Phospho-D-glycerate + ADP (R08572, EC 2.7.1.165). Catalysed by glycerate 2-kinase: GLYCTK (141467788).
* 2-Phospho-D-glycerate <=> Phosphoenolpyruvate. 2-Phospho-D-glycerate <=> Phosphoenolpyruvate + H2O (R00658, EC 4.2.1.11). Catalysed by enolase 1/2/3: ENO2 (141464186), ENO1 (141474003); enolase 4: ENO4 (141472100).
* 2-Phospho-D-glycerate <=> 3-Phospho-D-glycerate (R01518, EC 5.4.2.11). Catalysed by 2,3-bisphosphoglycerate-dependent phosphoglycerate mutase: PGAM1 (141472089); bisphosphoglycerate/phosphoglycerate mutase: BPGM (141462550).
* Ammonia <=> L-Glutamine. L-Glutamine + H2O <=> L-Glutamate + Ammonia (R00256, EC 3.5.1.2, 6.3.5.5). Catalysed by glutaminase: GLS (141462861); carbamoyl-phosphate synthase / aspartate carbamoyltransferase / dihydroorotase: CAD.
* L-Proline <=> (S)-1-Pyrroline-5-carboxylate. L-Proline + NAD+ <=> (S)-1-Pyrroline-5-carboxylate + NADH + H+ (R01248, EC 1.5.1.2). Catalysed by pyrroline-5-carboxylate reductase: PYCR1 (141472826).
* L-Proline <=> (S)-1-Pyrroline-5-carboxylate. L-Proline + NADP+ <=> (S)-1-Pyrroline-5-carboxylate + NADPH + H+ (R01251, EC 1.5.1.2). Catalysed by pyrroline-5-carboxylate reductase: PYCR1.
* L-Proline <=> (S)-1-Pyrroline-5-carboxylate. L-Proline + Quinone <=> (S)-1-Pyrroline-5-carboxylate + Hydroquinone (R01253, EC 1.5.5.2). Catalysed by proline dehydrogenase: PRODH (141472555).
* ATP + Glycerol <=> ADP + sn-Glycerol 3-phosphate (R00847, EC 2.7.1.30). Catalysed by glycerol kinase: GK (141463472).
* ATP + Glycerone <=> ADP + Glycerone phosphate (R01011, EC 2.7.1.29). Catalysed by triose/dihydroxyacetone kinase / FAD-AMP lyase (cyclizing): TKFC (141465667).
* ADP <=> ATP. ATP + H2O <=> ADP + Orthophosphate (R00086, EC 3.6.1.15, 3.6.1.5). Catalysed by apyrase: ENTPD3 (141466551), 141473517, ENTPD8 (141473524), 141473528; nucleoside-triphosphatase: NTPCR (141479267).
* ATP + 1-Acylglycerol <=> ADP + 1-Acyl-sn-glycerol 3-phosphate (R02757, EC 2.7.1.94). Catalysed by acylglycerol kinase: AGK (141479092).
* Links 1-Acylglycerol and Glycerol. 1-Acylglycerol + H2O <=> Glycerol + Fatty acid (R01351, EC 3.1.1.23). Catalysed by acylglycerol lipase: MGLL (141468044).
* Links D-Glyceraldehyde and D-Glycerate. D-Glyceraldehyde + NAD+ + H2O <=> D-Glycerate + NADH + H+ (R01752, EC 1.2.1.3). Catalysed by aldehyde dehydrogenase family 9 member A1: ALDH9A1; aldehyde dehydrogenase family 7 member A1: ALDH7A1.
* Links Glycerol and Triacylglycerol. Glycerol + Fatty acid <=> Triacylglycerol (R01350, EC 3.1.1.34). Catalysed by lipoprotein lipase: LPL (141476923).
* Links Triacylglycerol and 1,2-Diacyl-sn-glycerol. Triacylglycerol + H2O <=> 1,2-Diacyl-sn-glycerol + Fatty acid (R02250, EC 3.1.1.3). Catalysed by bile salt-stimulated lipase: CEL (141473631); patatin-like phospholipase domain-containing protein 2: PNPLA2 (141466226).
